A KEGG organism pathway
Organism: Lactobacillus johnsonii N6.2 (Prokaryotes > Bacteria > Bacilli > Lactobacillus)
Genes are placed on KEGG's reference pathway by orthology. The organism may not use every step.

[Genes]
  T285_03985: single-stranded DNA exonuclease [K07462; EC 3.1.-.-]
  T285_00040: single-stranded DNA-binding protein [K03111]
  T285_00020: recombinase RecF [K03629]
  T285_04260: DNA repair protein RecO [K03584]
  T285_02030: recombinase RecR [K06187]
  T285_06605: protein RecA [K03553]
  T285_07045: DNA polymerase I [K02335; EC 2.7.7.7]
  T285_02310: ATP-dependent DNA helicase RuvA [K03550]
  T285_02315: Holliday junction DNA helicase RuvB [K03551; EC 5.6.2.4]
  T285_03690: helicase [K03655; EC 5.6.2.4]
  T285_05795: exodeoxyribonuclease V subunit alpha [K03581; EC 3.1.11.5]
  T285_05390: DNA polymerase III subunit alpha [K02337; EC 2.7.7.7]
  polC (T285_03890): DNA polymerase III subunit alpha [K03763; EC 2.7.7.7]
  T285_00010: DNA polymerase III subunit beta [K02338; EC 2.7.7.7]
  T285_02020: DNA polymerase III subunit gamma/tau [K02343; EC 2.7.7.7]
  T285_05725: DNA polymerase III subunit delta [K02340; EC 2.7.7.7]
  T285_02050: DNA polymerase III subunit delta [K02341; EC 2.7.7.7]
  T285_06335: DNA polymerase III subunit alpha [K02342; EC 2.7.7.7]
  T285_07955: 3'-5' exonuclease [K02342; EC 2.7.7.7]
  T285_03635: primosomal protein N' [K04066; EC 5.6.2.4]

This pathway is Homologous recombination - Lactobacillus johnsonii N6.2.
KEGG pathway ljn03440
Class: Genetic Information Processing > Replication and repair
